A KEGG organism pathway
Organism: Mycobacterium tuberculosis RGTB423 (Prokaryotes > Bacteria > Actinomycetota > Mycobacterium)
Projected from a reference pathway through KEGG orthologs, so not all of it need apply to this organism.
Only part of this genome's gene assignments is listed here.

Reaction sequence 1:
(1) Propanoyl-CoA => (S)-Methylmalonyl-CoA. ATP + Propanoyl-CoA + HCO3- <=> ADP + Orthophosphate + (S)-Methylmalonyl-CoA (R01859, EC 6.4.1.3). Catalysed by acetyl-CoA/propionyl-CoA/long-chain acyl-CoA carboxylase, biotin carboxylase, biotin carboxyl carrier protein: MRGA423_20595; acetyl-CoA/propionyl-CoA carboxylase carboxyl transferase subunit: MRGA423_13990; propionyl-CoA/long-chain acyl-CoA carboxylase carboxyl transferase subunit: MRGA423_20570; acyl-CoA carboxylase epsilon subunit: MRGA423_20575.
(2) (S)-Methylmalonyl-CoA <=> (R)-Methylmalonyl-CoA. (R)-Methylmalonyl-CoA <=> (S)-Methylmalonyl-CoA (R02765, EC 5.1.99.1). Catalysed by methylmalonyl-CoA/ethylmalonyl-CoA epimerase: MRGA423_08280.
(3) (R)-Methylmalonyl-CoA <=> Succinyl-CoA (R00833, EC 5.4.99.2). Catalysed by methylmalonyl-CoA mutase: MRGA423_09360.

Reaction sequence 2 (genes listed for only part of it):
(1) L-Leucine <=> 4-Methyl-2-oxopentanoate. L-Leucine + 2-Oxoglutarate <=> 4-Methyl-2-oxopentanoate + L-Glutamate (R01090, EC 2.6.1.42). Catalysed by branched-chain amino acid aminotransferase: MRGA423_13745.
(2) 4-Methyl-2-oxopentanoate + Enzyme N6-(lipoyl)lysine => [Dihydrolipoyllysine-residue (2-methylpropanoyl)transferase] S-(3-methylbutanoyl)dihydrolipoyllysine. 4-Methyl-2-oxopentanoate + Thiamin diphosphate <=> 3-Methyl-1-hydroxybutyl-ThPP + CO2 (R07601, EC 1.2.4.4). Catalysed by 2-oxoisovalerate dehydrogenase E1 component subunit alpha: MRGA423_15620; 2-oxoisovalerate dehydrogenase E1 component subunit beta: MRGA423_15615. Then: 3-Methyl-1-hydroxybutyl-ThPP + Enzyme N6-(lipoyl)lysine <=> [Dihydrolipoyllysine-residue (2-methylpropanoyl)transferase] S-(3-methylbutanoyl)dihydrolipoyllysine + Thiamin diphosphate (R07602, EC 1.2.4.4). Catalysed by 2-oxoisovalerate dehydrogenase E1 component subunit alpha: MRGA423_15620; 2-oxoisovalerate dehydrogenase E1 component subunit beta: MRGA423_15615.
(3) [Dihydrolipoyllysine-residue (2-methylpropanoyl)transferase] S-(3-methylbutanoyl)dihydrolipoyllysine => 3-Methylbutanoyl-CoA + Enzyme N6-(dihydrolipoyl)lysine. 3-Methylbutanoyl-CoA + Enzyme N6-(dihydrolipoyl)lysine <=> CoA + [Dihydrolipoyllysine-residue (2-methylpropanoyl)transferase] S-(3-methylbutanoyl)dihydrolipoyllysine (R04097, EC 2.3.1.168). Catalysed by 2-oxoisovalerate dehydrogenase E2 component (dihydrolipoyl transacylase): MRGA423_15610.
(4) Enzyme N6-(dihydrolipoyl)lysine => Enzyme N6-(lipoyl)lysine. Reaction R07618.
(5) From the product of step 3: 3-Methylbutanoyl-CoA => 3-Methylcrotonyl-CoA. 3-Methylbutanoyl-CoA + FAD <=> 3-Methylcrotonyl-CoA + FADH2 (R04095, EC 1.3.8.7). Catalysed by acyl-CoA dehydrogenase: MRGA423_00855, MRGA423_01480, MRGA423_06095.
(6) 3-Methylcrotonyl-CoA => 3-Methylglutaconyl-CoA. ATP + 3-Methylcrotonyl-CoA + HCO3- <=> ADP + Orthophosphate + 3-Methylglutaconyl-CoA (R04138, EC 6.4.1.4). Catalysed by 3-methylcrotonyl-CoA carboxylase alpha subunit: MRGA423_15645; 3-methylcrotonyl-CoA carboxylase beta subunit: MRGA423_15650.
(7) 3-Methylglutaconyl-CoA <=> (S)-3-Hydroxy-3-methylglutaryl-CoA. Reaction R02085.
(8) (S)-3-Hydroxy-3-methylglutaryl-CoA => Acetoacetate. Reaction R01360.

Further reactions:
- 3-Methyl-2-oxobutanoic acid + Thiamin diphosphate => 2-Methyl-1-hydroxypropyl-ThPP. 3-Methyl-2-oxobutanoic acid + Thiamin diphosphate <=> 2-Methyl-1-hydroxypropyl-ThPP + CO2 (R07599, EC 1.2.4.4). Catalysed by 2-oxoisovalerate dehydrogenase E1 component subunit alpha: MRGA423_15620; 2-oxoisovalerate dehydrogenase E1 component subunit beta: MRGA423_15615.
- 2-Methyl-1-hydroxypropyl-ThPP + Enzyme N6-(lipoyl)lysine <=> [Dihydrolipoyllysine-residue (2-methylpropanoyl)transferase] S-(2-methylpropanoyl)dihydrolipoyllysine + Thiamin diphosphate (R07600, EC 1.2.4.4). Catalysed by 2-oxoisovalerate dehydrogenase E1 component subunit alpha: MRGA423_15620; 2-oxoisovalerate dehydrogenase E1 component subunit beta: MRGA423_15615.
- (S)-3-Methyl-2-oxopentanoic acid + Thiamin diphosphate => 2-Methyl-1-hydroxybutyl-ThPP. (S)-3-Methyl-2-oxopentanoic acid + Thiamin diphosphate <=> 2-Methyl-1-hydroxybutyl-ThPP + CO2 (R07603, EC 1.2.4.4). Catalysed by 2-oxoisovalerate dehydrogenase E1 component subunit alpha: MRGA423_15620; 2-oxoisovalerate dehydrogenase E1 component subunit beta: MRGA423_15615.
- Enzyme N6-(lipoyl)lysine + 2-Methyl-1-hydroxybutyl-ThPP => [Dihydrolipoyllysine-residue (2-methylpropanoyl)transferase] S-(2-methylbutanoyl)dihydrolipoyllysine + Thiamin diphosphate. 2-Methyl-1-hydroxybutyl-ThPP + Enzyme N6-(lipoyl)lysine <=> [Dihydrolipoyllysine-residue (2-methylpropanoyl)transferase] S-(2-methylbutanoyl)dihydrolipoyllysine + Thiamin diphosphate (R07604, EC 1.2.4.4). Catalysed by 2-oxoisovalerate dehydrogenase E1 component subunit alpha: MRGA423_15620; 2-oxoisovalerate dehydrogenase E1 component subunit beta: MRGA423_15615.
- [Dihydrolipoyllysine-residue (2-methylpropanoyl)transferase] S-(2-methylbutanoyl)dihydrolipoyllysine => (S)-2-Methylbutanoyl-CoA + Enzyme N6-(dihydrolipoyl)lysine. (S)-2-Methylbutanoyl-CoA + Enzyme N6-(dihydrolipoyl)lysine <=> CoA + [Dihydrolipoyllysine-residue (2-methylpropanoyl)transferase] S-(2-methylbutanoyl)dihydrolipoyllysine (R03174, EC 2.3.1.168). Catalysed by 2-oxoisovalerate dehydrogenase E2 component (dihydrolipoyl transacylase): MRGA423_15610.
- (S)-2-Methylbutanoyl-CoA => 2-Methylbut-2-enoyl-CoA. (S)-2-Methylbutanoyl-CoA + Acceptor <=> 2-Methylbut-2-enoyl-CoA + Reduced acceptor (R03172, EC 1.3.8.7). Catalysed by acyl-CoA dehydrogenase: MRGA423_00855, MRGA423_01480, MRGA423_06095.
- 2-Methylbut-2-enoyl-CoA => (2S,3S)-3-Hydroxy-2-methylbutanoyl-CoA. (2S,3S)-3-Hydroxy-2-methylbutanoyl-CoA <=> 2-Methylbut-2-enoyl-CoA + H2O (R04204, EC 4.2.1.17). Catalysed by enoyl-CoA hydratase: MRGA423_09230, MRGA423_15515; 3-hydroxyacyl-CoA dehydrogenase / enoyl-CoA hydratase / 3-hydroxybutyryl-CoA epimerase: MRGA423_05390.
- (2S,3S)-3-Hydroxy-2-methylbutanoyl-CoA <=> 2-Methylacetoacetyl-CoA. (2S,3S)-3-Hydroxy-2-methylbutanoyl-CoA + NAD+ <=> 2-Methylacetoacetyl-CoA + NADH + H+ (R04203, EC 1.1.1.35). Catalysed by 3-hydroxyacyl-CoA dehydrogenase / enoyl-CoA hydratase / 3-hydroxybutyryl-CoA epimerase: MRGA423_05390.
- 2-Methylacetoacetyl-CoA => Propanoyl-CoA + Acetyl-CoA. Propanoyl-CoA + Acetyl-CoA <=> CoA + 2-Methylacetoacetyl-CoA (R00927, EC 2.3.1.16). Catalysed by acetyl-CoA acyltransferase: MRGA423_22415, MRGA423_22475, MRGA423_17300.
- Acetyl-CoA <=> Acetoacetyl-CoA. 2 Acetyl-CoA <=> CoA + Acetoacetyl-CoA (R00238, EC 2.3.1.16, 2.3.1.9). Catalysed by acetyl-CoA C-acetyltransferase: MRGA423_01565, MRGA423_05385, MRGA423_06710, MRGA423_08290, MRGA423_22235, MRGA423_22415, MRGA423_22475; acetyl-CoA acyltransferase: MRGA423_22415, MRGA423_22475, MRGA423_17300.
- [Dihydrolipoyllysine-residue (2-methylpropanoyl)transferase] S-(2-methylpropanoyl)dihydrolipoyllysine => 2-Methylpropanoyl-CoA + Enzyme N6-(dihydrolipoyl)lysine. 2-Methylpropanoyl-CoA + Enzyme N6-(dihydrolipoyl)lysine <=> CoA + [Dihydrolipoyllysine-residue (2-methylpropanoyl)transferase] S-(2-methylpropanoyl)dihydrolipoyllysine (R02662, EC 2.3.1.168). Catalysed by 2-oxoisovalerate dehydrogenase E2 component (dihydrolipoyl transacylase): MRGA423_15610.
- 2-Methylpropanoyl-CoA => 2-Methylprop-2-enoyl-CoA. 2-Methylpropanoyl-CoA + Acceptor <=> 2-Methylprop-2-enoyl-CoA + Reduced acceptor (R02661, EC 1.3.8.7). Catalysed by acyl-CoA dehydrogenase: MRGA423_00855, MRGA423_01480, MRGA423_06095.
- 2-Methylprop-2-enoyl-CoA => (S)-3-Hydroxyisobutyryl-CoA. 2-Methylprop-2-enoyl-CoA + H2O <=> (S)-3-Hydroxyisobutyryl-CoA (R04224, EC 4.2.1.17). Catalysed by enoyl-CoA hydratase: MRGA423_09230, MRGA423_15515; 3-hydroxyacyl-CoA dehydrogenase / enoyl-CoA hydratase / 3-hydroxybutyryl-CoA epimerase: MRGA423_05390.
- (S)-3-Hydroxyisobutyrate <=> (S)-Methylmalonate semialdehyde. (S)-3-Hydroxyisobutyrate + NAD+ <=> (S)-Methylmalonate semialdehyde + NADH + H+ (R05066, EC 1.1.1.31). Catalysed by 3-hydroxyisobutyrate dehydrogenase: MRGA423_04675.
- (S)-Methylmalonate semialdehyde => Methylmalonate. (S)-Methylmalonate semialdehyde + NAD+ + H2O <=> Methylmalonate + NADH + H+ (R03869, EC 1.2.1.3). Catalysed by aldehyde dehydrogenase (NAD+): MRGA423_00945, MRGA423_04795.
- 3-Methylcrotonyl-CoA <=> 3-Hydroxyisovaleryl-CoA. 3-Hydroxyisovaleryl-CoA <=> 3-Methylcrotonyl-CoA + H2O (R04137, EC 4.2.1.17). Catalysed by enoyl-CoA hydratase: MRGA423_09230, MRGA423_15515; 3-hydroxyacyl-CoA dehydrogenase / enoyl-CoA hydratase / 3-hydroxybutyryl-CoA epimerase: MRGA423_05390.
- Acetoacetate <=> Acetoacetyl-CoA. Succinyl-CoA + Acetoacetate <=> Succinate + Acetoacetyl-CoA (R00410, EC 2.8.3.5). Catalysed by 3-oxoacid CoA-transferase subunit B: MRGA423_15655.
- L-Valine <=> 3-Methyl-2-oxobutanoic acid. L-Valine + 2-Oxoglutarate <=> 3-Methyl-2-oxobutanoic acid + L-Glutamate (R01214, EC 2.6.1.42). Catalysed by branched-chain amino acid aminotransferase: MRGA423_13745.
- L-Isoleucine <=> (S)-3-Methyl-2-oxopentanoic acid. L-Isoleucine + 2-Oxoglutarate <=> (S)-3-Methyl-2-oxopentanoic acid + L-Glutamate (R02199, EC 2.6.1.42). Catalysed by branched-chain amino acid aminotransferase: MRGA423_13745.
- L-3-Aminoisobutanoate <=> (S)-Methylmalonate semialdehyde. L-3-Aminoisobutanoate + 2-Oxoglutarate <=> (S)-Methylmalonate semialdehyde + L-Glutamate (R04188, EC 2.6.1.22). Catalysed by 4-aminobutyrate aminotransferase / (S)-3-amino-2-methylpropionate transaminase / 5-aminovalerate transaminase: MRGA423_16200.

Name of this pathway: Valine, leucine and isoleucine degradation - Mycobacterium tuberculosis RGTB423
KEGG pathway mti00280
Class: Metabolism > Amino acid metabolism

Modules complete in this genome:
- Propanoyl-CoA metabolism, propanoyl-CoA => succinyl-CoA (M00741)
